Reactions with no subsystem in Helicobacter pylori GAMchJs117Ai
Subsystem of AGORA2 Helicobacter pylori GAMchJs117Ai, a genome-scale metabolic model of Helicobacter pylori GAMchJs117Ai, version 2.01. It holds 1 reaction.

1. bio1
   0.0030965 10-Formyltetrahydrofolate + 0.0030965 2-Demethylmenaquinone 8 + 0.0030965 5-Methyltetrahydrofolate + 0.0030965 acyl carrier protein + 0.025011 Peptidoglycan polymer (n subunits) + 0.0030965 Adenosylcobalamin + 0.42793 L-alanine + 0.0030965 S-Adenosyl-L-methionine + 0.2467 L-arginine + 0.20083 L-asparagine + 0.20083 L-aspartate + 40.1102 ATP + 0.0030965 calcium(2+) + 0.0030965 Chloride + 0.010648 cardiolipin (tetraoctadecanoyl, n-C18:0) + 0.010648 cardiolipin (14-methyl-hexadecanoyl, anteiso-C17) + 0.010648 cardiolipin (15-methyl-hexadecanoyl, iso-C17) + 0.0030965 CoA + 0.0030965 Co2+ + 0.025011 core oligosaccharide lipid A + 0.084104 CTP + 0.0030965 Cu2+ + 0.076147 L-cysteine + 0.019451 dATP + 0.012594 dCTP + 0.012594 dGTP + DNA replication + 0.02504 dTDP-L-rhamnose + 0.019451 dTTP + 0.0030965 FAD + 0.0030965 Fe2+ + 0.0030965 Fe3+ + 0.21909 L-glutamine + 0.21909 L-glutamate + 0.50987 Glycine + 0.0030965 Reduced glutathione + 0.13541 GTP + 35.5403 H2O + 0.079264 L-histidine + 0.2418 L-isoleucine + 0.0030965 potassium + 0.02504 KDO(2)-lipid IV(A) with laurate + 0.37539 L-leucine + 0.28544 L-lysine + 0.1278 L-methionine + 0.0030965 magnesium + 0.0030965 Mn2+ + 0.0030965 Menaquinone 8 + 0.0030965 NAD+ + 0.0030965 NADP+ + 0.010648 phosphatidylethanolamine (dioctadecanoyl, n-C18:0) + 0.010648 Phosphatidylethanolamine (14-methyl-hexadecanoyl, anteiso-C17) + 0.010648 Phosphatidylethanolamine (15-methyl-hexadecanoyl, iso-C17) + 0.010648 Phosphatidylglycerol (dioctadecanoyl, n-C18:0) + 0.010648 Phosphatidylglycerol (14-methyl-hexadecanoyl, anteiso-C17) + 0.010648 Phosphatidylglycerol (15-methyl-hexadecanoyl, iso-C17) + 0.15452 L-phenylalanine + 0.0030965 Protoheme + 0.18435 L-proline + Protein biosynthesis + 0.0030965 Putrescine + 0.0030965 Pyridoxal 5-phosphate + 0.0030965 Ubiquinone-8 + 0.0030965 Riboflavin + RNA transcription + 0.17946 L-serine + 0.0030965 Siroheme + 0.0030965 sulfate + 0.0030965 Spermidine + 0.0030965 5,6,7,8-Tetrahydrofolate + 0.0030965 Thiamine diphosphate + 0.21107 L-threonine + 0.047202 L-tryptophan + 0.12068 L-tyrosine + 0.025011 Undecaprenyl diphosphate + 0.090832 UTP + 0.35223 L-valine + 0.0030965 Zinc -> 0.025011 Peptidoglycan polymer (n-1 subunits) + 40 ADP + 0.0030965 apoprotein + Produced biomass + 0.0030965 Cobinamide + 0.0030965 5,6-Dimethylbenzimidazole + 40 H+ + 39.9969 phosphate + 0.48461 Diphosphate  (cytoplasm)